Exchange and demand reactions in Gardnerella vaginalis
Subsystem of 2702.172 (emmamglass/bacterialvaginosis_interactions), a genome-scale metabolic model of Gardnerella vaginalis. It holds 75 reactions.

Boundary reactions, extracellular, both ways: L-Prolinylglycine; dAMP; hexadecanoyl-acp; L-ala-L-his; Mg; fe3; 3MOP; TPP; Oxaloacetate; Na+; Verbascose; 5-Methyltetrahydrofolate; Cl-; L-ala-L-leu; Mn2+; Sphinganine 1-phosphate; UDP-N-acetylglucosamine; L-alanine-D-glutamate-meso-2,6-diaminoheptanedioate-D-alanine; Farnesyldiphosphate; Dethiobiotin; tetracosanoate; Trithionate; Quinolinate; fructoselysine; Acetyl-ACP; L-ala-L-gln; Sulfate; 3-Methyl-2-oxobutanoate; Ca2+; Co3+; FADH2; Farnesylfarnesylgeraniol; Catechol; K+; Malonyl-CoA; Tetrathionate; Ala-Ala; Citrate; L-met-L-ala; Tetradecenoyl-CoA; Selenocysteine; L-Malate; Selenite; H+; H2O; methymenaquinol 7; Nitrite; Nitrate; Sulfite; Ubiquinol-8; Menaquinol 8; L-Alanine; L-Arginine; L-Asparagine; L-Aspartate; L-Cysteine; L-Glutamine; L-Glutamate; Glycine; L-Histidine; L-Isoleucine; L-Leucine; L-Lysine; L-Methionine; L-Phenylalanine; L-Proline; L-Serine; L-Threonine; L-Tryptophan; L-Tyrosine; L-Valine; D-Glucose; Co2+; Fe2+.

Boundary reactions, cytosol, leaves the system: Biomass.